# alpha-Linolenic acid metabolism - Klebsiella pneumoniae subsp. pneumoniae KPNIH29
KEGG pathway kpv00592
Organism: Klebsiella pneumoniae subsp. pneumoniae KPNIH29 (Prokaryotes > Bacteria > Enterobacteria > Klebsiella)
Derived from the reference map by orthology, which does not show that the pathway is active here.
Only part of this genome's gene assignments is listed here.
Class: Metabolism > Lipid metabolism

Reactions:
  3-Oxo-OPC8-CoA => OPC6-CoA. OPC6-CoA + Acetyl-CoA <=> CoA + 3-Oxo-OPC8-CoA (R07891, EC 2.3.1.16). Catalysed by acetyl-CoA acyltransferase: fadA (KPNIH29_00970), fadI (KPNIH29_18935).
  3-Oxo-OPC6-CoA => OPC4-CoA. OPC4-CoA + Acetyl-CoA <=> CoA + 3-Oxo-OPC6-CoA (R07895, EC 2.3.1.16). Catalysed by acetyl-CoA acyltransferase: fadA, fadI.
  3-Oxo-OPC4-CoA => (+)-7-Isojasmonic acid CoA. (+)-7-Isojasmonic acid CoA + Acetyl-CoA <=> CoA + 3-Oxo-OPC4-CoA (R07899, EC 2.3.1.16). Catalysed by acetyl-CoA acyltransferase: fadA, fadI.
  Phosphatidylcholine => (9Z,12Z,15Z)-Octadecatrienoic acid. Phosphatidylcholine + H2O <=> 1-Acyl-sn-glycero-3-phosphocholine + (9Z,12Z,15Z)-Octadecatrienoic acid (R07859, EC 3.1.1.4). Catalysed by phospholipase A1/A2: KPNIH29_00850.
  Phosphatidylcholine => (9Z,12Z,15Z)-Octadecatrienoic acid. Phosphatidylcholine + H2O <=> 2-Acyl-sn-glycero-3-phosphocholine + (9Z,12Z,15Z)-Octadecatrienoic acid (R07860, EC 3.1.1.32). Catalysed by phospholipase A1/A2: KPNIH29_00850.
